One subsystem of KBase model GCF_000227665.2, a genome-scale metabolic model of Thiomicrospira aerophila AL3: 8 reactions and 5 genes.
The model file names no subsystems; reactions are grouped by the subsystem or pathway that their identifiers have in BiGG, VMH, KEGG or MetaCyc, so a group may be only a fragment of its pathway.

reaction | equation | compartment | EC | gene rule | PMID
rxn03012 | L-2-Amino-6-oxopimelate → H2O + H+ + tetrahydrodipicolinate | cytosol | 3.5.99.- | - | -
Succinyl-CoA:2,3,4,5-tetrahydropyridine-2,6-dicarboxylate N-succinyltransferase | CoA + N-Succinyl-L-2-amino-6-oxopimelate → H2O + Succinyl-CoA + tetrahydrodipicolinate | cytosol | 2.3.1.117 | THIAE_RS03245 | -
N-Succinyl-LL-2,6-diaminoheptanedioate amidohydrolase | H2O + N-Succinyl-L-2,6-diaminopimelate ⇌ Succinate + LL-2,6-Diaminopimelate | cytosol | 3.5.1.18 | THIAE_RS03235 | -
LL-2,6-Diaminoheptanedioate 2-epimerase | LL-2,6-Diaminopimelate ⇌ meso-2,6-Diaminopimelate | cytosol | 5.1.1.7 | THIAE_RS01985 | -
UDP-N-acetylmuramoyl-L-alanyl-D-glutamate:(L)-meso-2,6-diaminoheptanedioate gamma-ligase (ADP-forming) | ATP + meso-2,6-Diaminopimelate + UDP-N-acetylmuramoyl-L-alanyl-D-glutamate → ADP + Phosphate + H+ + UDP-N-acetylmuramoyl-L-alanyl-D-gamma-glutamyl-meso-2-6-diaminopimelate | cytosol | 6.3.2.13 | THIAE_RS08360 | -
UDP-N-acetylmuramoyl-L-alanyl-D-glutamyl-meso-2,6-diaminoheptanedioate:D-alanyl-D-alanine ligase(ADP-forming) | ATP + Ala-Ala + UDP-N-acetylmuramoyl-L-alanyl-D-gamma-glutamyl-meso-2-6-diaminopimelate → ADP + Phosphate + H+ + UDP-N-acetylmuramoyl-L-alanyl-D-glutamyl-6-carboxy-L-lysyl-D-alanyl- D-alanine | cytosol | 6.3.2.10, 6.3.2.15 | - | -
meso-2,6-diaminoheptanedioate carboxy-lyase (L-lysine-forming) | H+ + meso-2,6-Diaminopimelate → CO2 + L-Lysine | cytosol | 4.1.1.20 | THIAE_RS00910 | -
2,3,4,5-Tetrahydrodipicolinate:NADP+ oxidoreductase | NADPH + H+ + Dihydrodipicolinate → NADP + tetrahydrodipicolinate | cytosol | 1.3.1.26 | - | -

Subsystem: Lysine biosynthesis